SRR9274634.asm1 (Gibbons-Lab/2021_microbiome_course_data): Transport, Inner Membrane (part 1 of 2)
Organism: an organism or community that the file does not name
218 reactions and 81 genes.
The model file names no subsystems; reactions are grouped by the subsystem or pathway that their identifiers have in BiGG, VMH, KEGG or MetaCyc, so a group may be only a fragment of its pathway.

1. 1,2 diacylglycerol transport via flipping (periplasm to cytoplasm, n-C12:0)
   1,2-Diacyl-sn-glycerol (didodecanoyl, n-C12:0) [periplasm] => 1,2-Diacyl-sn-glycerol (didodecanoyl, n-C12:0) [cytosol]
   MetaNetX MNXR94675

2. 1,2 diacylglycerol transport via flipping (periplasm to cytoplasm, n-C14:0)
   1,2-Diacyl-sn-glycerol (ditetradecanoyl, n-C14:0) [periplasm] => 1,2-Diacyl-sn-glycerol (ditetradecanoyl, n-C14:0) [cytosol]
   MetaNetX MNXR94676

3. 1,2 diacylglycerol transport via flipping (periplasm to cytoplasm, n-C14:1)
   1,2-Diacyl-sn-glycerol (ditetradec-7-enoyl, n-C14:1) [periplasm] => 1,2-Diacyl-sn-glycerol (ditetradec-7-enoyl, n-C14:1) [cytosol]
   MetaNetX MNXR94677

4. 1,2 diacylglycerol transport via flipping (periplasm to cytoplasm, n-C16:0)
   1,2-Diacyl-sn-glycerol (dihexadecanoyl, n-C16:0) [periplasm] => 1,2-Diacyl-sn-glycerol (dihexadecanoyl, n-C16:0) [cytosol]
   MetaNetX MNXR94678

5. 1,2 diacylglycerol transport via flipping (periplasm to cytoplasm, n-C16:1)
   1,2-Diacyl-sn-glycerol (dihexadec-9-enoyl, n-C16:1) [periplasm] => 1,2-Diacyl-sn-glycerol (dihexadec-9-enoyl, n-C16:1) [cytosol]
   MetaNetX MNXR94679

6. 1,2 diacylglycerol transport via flipping (periplasm to cytoplasm, n-C18:0)
   1,2-Diacyl-sn-glycerol (dioctadecanoyl, n-C18:0) [periplasm] => 1,2-Diacyl-sn-glycerol (dioctadecanoyl, n-C18:0) [cytosol]
   MetaNetX MNXR94680

7. 1,2 diacylglycerol transport via flipping (periplasm to cytoplasm, n-C18:1)
   1,2-Diacyl-sn-glycerol (dioctadec-11-enoyl, n-C18:1) [periplasm] => 1,2-Diacyl-sn-glycerol (dioctadec-11-enoyl, n-C18:1) [cytosol]
   MetaNetX MNXR94681

8. 2 5 diketo D gluconate transport via proton symport  reversible  periplasm
   2,5-diketo-D-gluconate [periplasm] + H+ [periplasm] => 2,5-diketo-D-gluconate [cytosol] + H+ [cytosol]

9. 2-Acyl-sn-glycero-3-phosphoethanolamine (n-C12:0) transporter via facilitated diffusion (periplasm)
   2-Acyl-sn-glycero-3-phosphoethanolamine (n-C12:0) [periplasm] => 2-Acyl-sn-glycero-3-phosphoethanolamine (n-C12:0) [cytosol]
   MetaNetX MNXR94750

10. 2-Acyl-sn-glycero-3-phosphoethanolamine (n-C14:0) transporter via facilitated diffusion (periplasm)
   2-Acyl-sn-glycero-3-phosphoethanolamine (n-C14:0) [periplasm] => 2-Acyl-sn-glycero-3-phosphoethanolamine (n-C14:0) [cytosol]
   MetaNetX MNXR94751

11. 2-Acyl-sn-glycero-3-phosphoethanolamine (n-C14:1) transporter via facilitated diffusion (periplasm)
   2-Acyl-sn-glycero-3-phosphoethanolamine (n-C14:1) [periplasm] => 2-Acyl-sn-glycero-3-phosphoethanolamine (n-C14:1) [cytosol]
   MetaNetX MNXR94752

12. 2-Acyl-sn-glycero-3-phosphoethanolamine (n-C16:1) transporter via facilitated diffusion (periplasm)
   2-Acyl-sn-glycero-3-phosphoethanolamine (n-C16:1) [periplasm] => 2-Acyl-sn-glycero-3-phosphoethanolamine (n-C16:1) [cytosol]
   MetaNetX MNXR94754

13. 2-Acyl-sn-glycero-3-phosphoethanolamine (n-C18:0) transporter via facilitated diffusion (periplasm)
   2-Acyl-sn-glycero-3-phosphoethanolamine (n-C18:0) [periplasm] => 2-Acyl-sn-glycero-3-phosphoethanolamine (n-C18:0) [cytosol]
   MetaNetX MNXR94755

14. 2-Acyl-sn-glycero-3-phosphoethanolamine (n-C18:1) transporter via facilitated diffusion (periplasm)
   2-Acyl-sn-glycero-3-phosphoethanolamine (n-C18:1) [periplasm] => 2-Acyl-sn-glycero-3-phosphoethanolamine (n-C18:1) [cytosol]
   MetaNetX MNXR94756

15. 2-Acyl-sn-glycero-3-phosphoglycerol (n-C12:0) transporter via facilitated diffusion (periplasm)
   2-Acyl-sn-glycero-3-phosphoglycerol (n-C12:0) [periplasm] => 2-Acyl-sn-glycero-3-phosphoglycerol (n-C12:0) [cytosol]
   MetaNetX MNXR94764

16. 2-Acyl-sn-glycero-3-phosphoglycerol (n-C14:1) transporter via facilitated diffusion (periplasm)
   2-Acyl-sn-glycero-3-phosphoglycerol (n-C14:1) [periplasm] => 2-Acyl-sn-glycero-3-phosphoglycerol (n-C14:1) [cytosol]
   MetaNetX MNXR94766

17. 2-Acyl-sn-glycero-3-phosphoglycerol (n-C16:0) transporter via facilitated diffusion (periplasm)
   2-Acyl-sn-glycero-3-phosphoglycerol (n-C16:0) [periplasm] => 2-Acyl-sn-glycero-3-phosphoglycerol (n-C16:0) [cytosol]
   MetaNetX MNXR94767

18. 2-Acyl-sn-glycero-3-phosphoglycerol (n-C16:1) transporter via facilitated diffusion (periplasm)
   2-Acyl-sn-glycero-3-phosphoglycerol (n-C16:1) [periplasm] => 2-Acyl-sn-glycero-3-phosphoglycerol (n-C16:1) [cytosol]
   MetaNetX MNXR94768

19. 2-Acyl-sn-glycero-3-phosphoglycerol (n-C18:1) transporter via facilitated diffusion (periplasm)
   2-Acyl-sn-glycero-3-phosphoglycerol (n-C18:1) [periplasm] => 2-Acyl-sn-glycero-3-phosphoglycerol (n-C18:1) [cytosol]
   MetaNetX MNXR94770

20. 2 ketogluconate transporter
   2-Dehydro-D-gluconate [periplasm] + H+ [periplasm] => 2-Dehydro-D-gluconate [cytosol] + H+ [cytosol]
   MetaNetX MNXR94790

21. 4 Oxopentanoate transport via Na symport
   4 Oxopentanoate [periplasm] + Sodium [periplasm] => 4 Oxopentanoate [cytosol] + Sodium [cytosol]

22. Acetaldehyde reversible transport (periplasm)
   Acetaldehyde [periplasm] <=> Acetaldehyde [cytosol]
   Genes: none (spontaneous)
   MetaNetX MNXR95212

23. N-Acetyl-D-glucosamine transport via PEP:Pyr PTS  (periplasm)
   N-Acetyl-D-glucosamine [periplasm] + Phosphoenolpyruvate [cytosol] => N-Acetyl-D-glucosamine 6-phosphate [cytosol] + Pyruvate [cytosol]
   Genes: k141_151_19
   MetaNetX MNXR95253

24. Adenine transport via proton symport (reversible) (periplasm)
   Adenine [periplasm] + H+ [periplasm] => Adenine [cytosol] + H+ [cytosol]
   Genes: k141_285_6
   Rhea 28719, 28720; MetaNetX MNXR95446

25. Adenosine transport in via proton symport (periplasm)
   Adenosine [periplasm] + H+ [periplasm] => Adenosine [cytosol] + H+ [cytosol]
   Genes: k141_290_22
   Rhea 29987, 29988; MetaNetX MNXR95461

26. D-alanyl-D-alanine (DalaDala) transport via ABC system (periplasm)
   D-Alanyl-D-alanine [periplasm] + ATP [cytosol] + H2O [cytosol] => ADP [cytosol] + D-Alanyl-D-alanine [cytosol] + H+ [cytosol] + Phosphate [cytosol]
   Genes: k141_51_4
   MetaNetX MNXR95677

27. L-alanine transport via ABC system (periplasm)
   L-Alanine [periplasm] + ATP [cytosol] + H2O [cytosol] => ADP [cytosol] + L-Alanine [cytosol] + H+ [cytosol] + Phosphate [cytosol]
   Genes: k141_63_29 or k141_96_6 or (k141_101_7 and k141_96_6)
   MetaNetX MNXR95703

28. L-alanine transport in via proton symport (periplasm)
   L-Alanine [periplasm] + H+ [periplasm] => L-Alanine [cytosol] + H+ [cytosol]
   Genes: k141_314_12
   Rhea 29443, 29444; MetaNetX MNXR95704

29. L-alanine transport in via sodium symport (periplasm)
   L-Alanine [periplasm] + Sodium [periplasm] => L-Alanine [cytosol] + Sodium [cytosol]
   Genes: k141_285_10
   Rhea 29283, 29284; MetaNetX MNXR95692

30. Ampicilin transport  periplasm
   Ampicillin [periplasm] => Ampicillin [cytosol]

31. L-arginine transport via ABC system (periplasm), EC 3.6.3.21
   L-Arginine [periplasm] + ATP [cytosol] + H2O [cytosol] => ADP [cytosol] + L-Arginine [cytosol] + H+ [cytosol] + Phosphate [cytosol]
   Genes: k141_132_6
   Rhea 29879, 29880; MetaNetX MNXR95952

32. L-aspartate transport via ABC system (periplasm), EC 3.6.3.21
   L-Aspartate [periplasm] + ATP [cytosol] + H2O [cytosol] => ADP [cytosol] + L-Aspartate [cytosol] + H+ [cytosol] + Phosphate [cytosol]
   Genes: k141_132_6 or k141_95_18 or k141_96_8
   Rhea 29039, 29040; MetaNetX MNXR96103

33. L-aspartate uptake via facillitated diffusion
   L-Aspartate [periplasm] <=> L-Aspartate [cytosol]
   Genes: k141_265_33

34. Succinate:aspartate antiporter (periplasm)
   L-Aspartate [periplasm] + Succinate [cytosol] <=> L-Aspartate [cytosol] + Succinate [periplasm]
   Genes: k141_29_16 or k141_308_8
   Rhea 29343, 29344; MetaNetX MNXR104611

35. Succinate transport via diffusion in (periplasm)
   Succinate [periplasm] <=> Succinate [cytosol]
   Genes: k141_265_33

36. Succinate:fumarate antiporter (periplasm)
   Fumarate [periplasm] + Succinate [cytosol] <=> Fumarate [cytosol] + Succinate [periplasm]
   Genes: k141_29_16 or k141_308_8
   Rhea 29323, 29324; MetaNetX MNXR104633

37. Fumarate transport via diffusion in (periplasm)
   Fumarate [periplasm] <=> Fumarate [cytosol]
   Genes: k141_265_33

38. Succintate transport via proton symport (3 H) (periplasm)
   3 H+ [periplasm] + Succinate [periplasm] => 3 H+ [cytosol] + Succinate [cytosol]
   Genes: k141_29_16
   MetaNetX MNXR104621

39. Succinate:malate antiporter (periplasm)
   L-Malate [periplasm] + Succinate [cytosol] <=> L-Malate [cytosol] + Succinate [periplasm]
   Genes: k141_29_16 or k141_308_8
   Rhea 29327, 29328; MetaNetX MNXR97456

40. Succinate:D-tartrate antiporter (periplasm)
   Succinate [cytosol] + D-tartrate [periplasm] <=> Succinate [periplasm] + D-tartrate [cytosol]
   Genes: k141_29_16
   Rhea 34763, 34764; MetaNetX MNXR104642

41. D Tartrate facilitated transport periplasm
   D-tartrate [periplasm] <=> D-tartrate [cytosol]
   Genes: k141_101_31
   Rhea 35199, 35200; MetaNetX MNXR104722

42. L-asparate transport via proton symport (3 H) (periplasm)
   L-Aspartate [periplasm] + 3 H+ [periplasm] => L-Aspartate [cytosol] + 3 H+ [cytosol]
   Genes: k141_29_16
   MetaNetX MNXR96105

43. L-aspartate transport in via proton symport (periplasm)
   L-Aspartate [periplasm] + H+ [periplasm] => L-Aspartate [cytosol] + H+ [cytosol]
   Genes: k141_63_2
   MetaNetX MNXR96106

44. Bicarbonate transport via ABC system (periplasm)
   ATP [cytosol] + H2O [cytosol] + Bicarbonate [periplasm] => ADP [cytosol] + H+ [cytosol] + Bicarbonate [cytosol] + Phosphate [cytosol]
   Genes: k141_195_1
   MetaNetX MNXR96227

45. Calcium transport via ABC system (periplasm), EC 3.6.3.8
   ATP [cytosol] + Calcium [periplasm] + H2O [cytosol] => ADP [cytosol] + Calcium [cytosol] + H+ [cytosol] + Phosphate [cytosol]
   Genes: k141_221_8 or k141_308_31
   Rhea 18105, 18106; MetaNetX MNXR96434

46. L-Cysteinylglycine (Cys-Gly) transport via ABC system (periplasm)
   ATP [cytosol] + Cys Gly [periplasm] + H2O [cytosol] => ADP [cytosol] + Cys Gly [cytosol] + H+ [cytosol] + Phosphate [cytosol]
   Genes: k141_51_4
   MetaNetX MNXR96656

47. Choline transport via ABC system (periplasm)
   ATP [cytosol] + Choline [periplasm] + H2O [cytosol] => ADP [cytosol] + Choline [cytosol] + H+ [cytosol] + Phosphate [cytosol]
   Genes: k141_154_34 or (k141_154_33 and k141_154_34)
   Rhea 38715, 38716; MetaNetX MNXR96691

48. Chloramphenicol transport via diffusion  periplasm to cytosol
   Chloramphenicol [periplasm] => Chloramphenicol [cytosol]

49. CO2 transporter via diffusion (periplasm)
   CO2 [periplasm] <=> CO2 [cytosol]
   Genes: none (spontaneous)
   MetaNetX MNXR96810

50. L-carnitine transport via ABC system (periplasm)
   ATP [cytosol] + L-Carnitine [periplasm] + H2O [cytosol] => ADP [cytosol] + L-Carnitine [cytosol] + H+ [cytosol] + Phosphate [cytosol]
   Genes: k141_154_34 or (k141_154_33 and k141_154_34)
   Rhea 38719, 38720; MetaNetX MNXR96905

51. Crotonobetaine transport via ABC system (periplasm)
   ATP [cytosol] + Crotonobetaine [periplasm] + H2O [cytosol] => ADP [cytosol] + Crotonobetaine [cytosol] + H+ [cytosol] + Phosphate [cytosol]
   Genes: k141_154_33 and k141_154_34
   MetaNetX MNXR96938

52. Cronobetaine outward transport (H+ antiport)
   Crotonobetaine [periplasm] + H+ [periplasm] <=> Crotonobetaine [cytosol] + H+ [cytosol]
   MetaNetX MNXR96939

53. Copper transport via ABC system (periplasm), EC 3.6.3.4
   ATP [cytosol] + Copper [periplasm] + H2O [cytosol] => ADP [cytosol] + Copper [cytosol] + H+ [cytosol] + Phosphate [cytosol]
   Genes: k141_159_86 or k141_70_3
   Rhea 10376, 10377; MetaNetX MNXR96952

54. Cytidine transport in via proton symport (periplasm)
   Cytidine [periplasm] + H+ [periplasm] => Cytidine [cytosol] + H+ [cytosol]
   Genes: k141_290_22
   Rhea 29983, 29984; MetaNetX MNXR97044

55. Co transport via diffusion (periplasm to cytosol)
   Carbon monoxide [periplasm] <=> Carbon monoxide [cytosol]
   Genes: none (spontaneous)
   MetaNetX MNXR96863

56. Deoxyadenosine transport in via proton symport (periplasm)
   Deoxyadenosine [periplasm] + H+ [periplasm] => Deoxyadenosine [cytosol] + H+ [cytosol]
   Genes: k141_290_22
   Rhea 29979, 29980; MetaNetX MNXR97080

57. D-alanine transport via ABC peptide transporter
   D-Alanine [periplasm] + ATP [cytosol] + H2O [cytosol] => ADP [cytosol] + D-Alanine [cytosol] + H+ [cytosol] + Phosphate [cytosol]

58. Deoxycytidine transport in via proton symport (periplasm)
   Deoxycytidine [periplasm] + H+ [periplasm] => Deoxycytidine [cytosol] + H+ [cytosol]
   Genes: k141_290_22
   Rhea 29975, 29976; MetaNetX MNXR97209

59. Deoxyguanosine transport in via proton symport (periplasm)
   Deoxyguanosine [periplasm] + H+ [periplasm] => Deoxyguanosine [cytosol] + H+ [cytosol]
   Genes: k141_290_22
   MetaNetX MNXR97325

60. Deoxyinosine transport in via proton symport (periplasm)
   Deoxyinosine [periplasm] + H+ [periplasm] => Deoxyinosine [cytosol] + H+ [cytosol]
   Genes: k141_290_22
   Rhea 29971, 29972; MetaNetX MNXR97465

61. Deoxy D ribose transport via proton symport periplasm
   Deoxyribose [periplasm] + H+ [periplasm] => Deoxyribose [cytosol] + H+ [cytosol]
   Genes: k141_82_8
   MetaNetX MNXR97784

62. Deoxyuridine transport in via proton symport (periplasm)
   Deoxyuridine [periplasm] + H+ [periplasm] => Deoxyuridine [cytosol] + H+ [cytosol]
   Genes: k141_290_22
   Rhea 29967, 29968; MetaNetX MNXR97820

63. 1-deoxy-d-xyluose transport
   1-deoxy-D-xylulose [periplasm] + H+ [periplasm] => 1-deoxy-D-xylulose [cytosol] + H+ [cytosol]
   MetaNetX MNXR97834

64. D-lactate transport via proton symport (periplasm)
   H+ [periplasm] + D-Lactate [periplasm] => H+ [cytosol] + D-Lactate [cytosol]
   Genes: k141_110_10
   MetaNetX MNXR97838

65. Ethanol reversible transport via diffusion (periplasm)
   Ethanol [periplasm] <=> Ethanol [cytosol]
   Genes: none (spontaneous)
   Rhea 35267, 35268; MetaNetX MNXR97980

66. Fatty-acid--CoA ligase (pentanoate / valerate transport via vectoral Co-A coupling)
   ATP [cytosol] + CoA [cytosol] + H+ [periplasm] + Pentanoate [periplasm] => AMP [cytosol] + H+ [cytosol] + Diphosphate [cytosol] + Pentanoyl-CoA [cytosol]
   Genes: k141_115_5 or k141_168_3
   MetaNetX MNXR99203

67. Formaldehyde transport via diffusion (periplasm)
   Formaldehyde [periplasm] <=> Formaldehyde [cytosol]
   Genes: none (spontaneous)
   MetaNetX MNXR99238

68. Iron (III) transport via ABC system (GTP) (periplasm)
   Iron (Fe3+) [periplasm] + GTP [cytosol] + H2O [cytosol] => Iron (Fe3+) [cytosol] + GDP [cytosol] + H+ [cytosol] + Phosphate [cytosol]
   Genes: k141_287_38
   MetaNetX MNXR99513

69. Enterochelin transport2 via ABC system periplasm
   ATP [cytosol] + Enterochelin [cytosol] + H2O [cytosol] => ADP [cytosol] + Enterochelin [periplasm] + H+ [cytosol] + Phosphate [cytosol]
   Genes: k141_255_96
   MetaNetX MNXR99542

70. Fructose transport via PEP:Pyr PTS (f6p generating) (periplasm)
   D-Fructose [periplasm] + Phosphoenolpyruvate [cytosol] => D-Fructose 6-phosphate [cytosol] + Pyruvate [cytosol]
   Genes: k141_151_19
   MetaNetX MNXR99662

71. D-fructose transport via PEP:Pyr PTS (periplasm)
   D-Fructose [periplasm] + Phosphoenolpyruvate [cytosol] => D-Fructose 1-phosphate [cytosol] + Pyruvate [cytosol]
   Genes: k141_151_19
   MetaNetX MNXR99661

72. L-fucose transport via proton symport (periplasm)
   L-Fucose [periplasm] + H+ [periplasm] => L-Fucose [cytosol] + H+ [cytosol]
   Genes: k141_207_2
   MetaNetX MNXR99703

73. Fumarate transport via proton symport (3 H) (periplasm)
   Fumarate [periplasm] + 3 H+ [periplasm] => Fumarate [cytosol] + 3 H+ [cytosol]
   Genes: k141_29_16 or k141_308_8
   MetaNetX MNXR99712

74. D-galactarte transport via proton symport, reversible (periplasm)
   D-Galactarate [periplasm] + H+ [periplasm] => D-Galactarate [cytosol] + H+ [cytosol]
   Genes: k141_196_17 or k141_4_4 or k141_81_5
   MetaNetX MNXR99962

75. D-galacturonate transport via proton symport, reversible (periplasm)
   D-Galacturonate [periplasm] + H+ [periplasm] => D-Galacturonate [cytosol] + H+ [cytosol]
   Genes: k141_196_17 or k141_98_6
   MetaNetX MNXR100020

76. D-galactose transport via ABC system (periplasm), EC 3.6.3.17
   ATP [cytosol] + D-Galactose [periplasm] + H2O [cytosol] => ADP [cytosol] + D-Galactose [cytosol] + H+ [cytosol] + Phosphate [cytosol]
   Genes: k141_101_7 or k141_172_2
   MetaNetX MNXR100023

77. D-galactose transport in via proton symport (periplasm)
   D-Galactose [periplasm] + H+ [periplasm] => D-Galactose [cytosol] + H+ [cytosol]
   Genes: k141_72_9
   Rhea 29019, 29020; MetaNetX MNXR100026

78. D-glucuronate transport via proton symport, reversible (periplasm)
   D-Glucuronate [periplasm] + H+ [periplasm] => D-Glucuronate [cytosol] + H+ [cytosol]
   Genes: k141_196_17 or k141_98_6
   Rhea 28955, 28956; MetaNetX MNXR100234

79. D-glucose transport via PEP:Pyr PTS (periplasm)
   D-Glucose [periplasm] + Phosphoenolpyruvate [cytosol] => D-Glucose 6-phosphate [cytosol] + Pyruvate [cytosol]
   Genes: k141_151_19
   MetaNetX MNXR100237

80. D-glucose transport in via proton symport (periplasm)
   D-Glucose [periplasm] + H+ [periplasm] => D-Glucose [cytosol] + H+ [cytosol]
   Genes: k141_72_9
   MetaNetX MNXR100238

81. L-glutamine transport via ABC system (periplasm), EC 3.6.3.21
   ATP [cytosol] + L-Glutamine [periplasm] + H2O [cytosol] => ADP [cytosol] + L-Glutamine [cytosol] + H+ [cytosol] + Phosphate [cytosol]
   Genes: k141_272_62
   Rhea 29895, 29896; MetaNetX MNXR100258

82. 4-aminobutyrate/glutamate antiport (periplasm)
   4-Aminobutanoate [cytosol] + L-Glutamate [periplasm] <=> 4-Aminobutanoate [periplasm] + L-Glutamate [cytosol]
   Genes: k141_180_5
   Rhea 28919, 28920; MetaNetX MNXR100276

83. L-glutamate transport via ABC system (periplasm), EC 3.6.3.21
   ATP [cytosol] + L-Glutamate [periplasm] + H2O [cytosol] => ADP [cytosol] + L-Glutamate [cytosol] + H+ [cytosol] + Phosphate [cytosol]
   Genes: k141_132_6 or k141_95_18 or k141_96_8
   Rhea 29035, 29036; MetaNetX MNXR100299

84. L-glutamate transport via proton symport, reversible (periplasm)
   L-Glutamate [periplasm] + H+ [periplasm] => L-Glutamate [cytosol] + H+ [cytosol]
   Genes: k141_63_2
   MetaNetX MNXR100300

85. Glyceraldehyde facilitated diffusion (periplasm)
   D-Glyceraldehyde [periplasm] <=> D-Glyceraldehyde [cytosol]
   Genes: k141_32_32
   MetaNetX MNXR100311

86. Glycolate transport via proton symport, reversible (periplasm)
   Glycolate [periplasm] + H+ [periplasm] => Glycolate [cytosol] + H+ [cytosol]
   Genes: k141_110_10
   Rhea 29411, 29412; MetaNetX MNXR100334

87. Glycerol transport via channel (periplasm)
   Glycerol [cytosol] <=> Glycerol [periplasm]
   Genes: k141_32_32 (can also be spontaneous)
   Rhea 29675, 29676; MetaNetX MNXR100343

88. Glutathione export via ABC system (cytoplasm to periplasm)
   ATP [cytosol] + Reduced glutathione [cytosol] + H2O [cytosol] => ADP [cytosol] + Reduced glutathione [periplasm] + H+ [cytosol] + Phosphate [cytosol]
   Genes: k141_255_96 or k141_76_12 or k141_76_13
   Rhea 29787, 29788; MetaNetX MNXR100447

89. Guanine transport in via proton symport (periplasm)
   Guanine [periplasm] + H+ [periplasm] => Guanine [cytosol] + H+ [cytosol]
   Genes: k141_285_6
   MetaNetX MNXR100466

90. Guanine transport via diffusion (periplasm)
   Guanine [periplasm] <=> Guanine [cytosol]
   Genes: k141_285_6
   MetaNetX MNXR100465

91. H2O transport via diffusion (periplasm)
   H2O [periplasm] <=> H2O [cytosol]
   Genes: k141_32_32 (can also be spontaneous)
   Rhea 29667, 29668; MetaNetX MNXR98641

92. Hydrogen transport diffusion (periplasm)
   Hydrogen [periplasm] <=> Hydrogen [cytosol]
   Genes: (k141_315_5 and k141_315_7) (can also be spontaneous)
   MetaNetX MNXR100495

93. Mercury  Hg2  transport via diffusion  periplasm to cytoplasm
   Mercury charged 2 [periplasm] => Mercury charged 2 [cytosol]

94. L-histidine transport via ABC system (periplasm), EC 3.6.3.21
   ATP [cytosol] + H2O [cytosol] + L-Histidine [periplasm] => ADP [cytosol] + H+ [cytosol] + L-Histidine [cytosol] + Phosphate [cytosol]
   Genes: k141_132_6 or k141_63_29
   Rhea 29891, 29892; MetaNetX MNXR100644

95. L-isoleucine transport via ABC system (periplasm)
   ATP [cytosol] + H2O [cytosol] + L-Isoleucine [periplasm] => ADP [cytosol] + H+ [cytosol] + L-Isoleucine [cytosol] + Phosphate [cytosol]
   Genes: k141_132_6 or k141_96_6 or (k141_101_7 and k141_96_6) or (k141_63_29 and k141_96_6)
   Rhea 29819, 29820; MetaNetX MNXR100821

96. Indole transport via proton symport, irreversible (periplasm)
   H+ [periplasm] + Indole [periplasm] => H+ [cytosol] + Indole [cytosol]
   Genes: k141_33_180 or (k141_291_6 and k141_33_180) or (k141_33_180 and k141_51_13)
   Rhea 29227, 29228; MetaNetX MNXR100835

97. L-alanyl-D-glutamate transport in via proton symport (periplasm)
   L-alanine-D-glutamate [periplasm] + H+ [periplasm] => L-alanine-D-glutamate [cytosol] + H+ [cytosol]
   Genes: k141_314_12
   Rhea 35123, 35124; MetaNetX MNXR101004

98. L-alanyl-L-glutamate transport in via proton symport (periplasm)
   L-alanine-L-glutamate [periplasm] + H+ [periplasm] => L-alanine-L-glutamate [cytosol] + H+ [cytosol]
   Genes: k141_314_12
   Rhea 35131, 35132; MetaNetX MNXR101006

99. Lactose transport via proton aniport (periplasm)
   H+ [periplasm] + Lactose [cytosol] => H+ [cytosol] + Lactose [periplasm]
   Genes: k141_173_2
   Rhea 28863, 28864; MetaNetX MNXR101026

100. L-leucine transport via ABC system (periplasm)
   ATP [cytosol] + H2O [cytosol] + L-Leucine [periplasm] => ADP [cytosol] + H+ [cytosol] + L-Leucine [cytosol] + Phosphate [cytosol]
   Genes: k141_132_6 or k141_63_29 or k141_96_6 or (k141_101_7 and k141_96_6) or (k141_63_29 and k141_96_6)
   Rhea 29807, 29808; MetaNetX MNXR101054

101. L-Lyxose transport via proton symport (periplasm)
   H+ [periplasm] + L-Lyxose [periplasm] => H+ [cytosol] + L-Lyxose [cytosol]
   Genes: k141_115_16
   MetaNetX MNXR101271

102. L-lactate reversible transport via proton symport (periplasm)
   H+ [periplasm] + L-Lactate [periplasm] => H+ [cytosol] + L-Lactate [cytosol]
   Genes: k141_110_10
   Rhea 29415, 29416; MetaNetX MNXR101277

103. Maltohexaose transport via ABC system (periplasm)
   ATP [cytosol] + H2O [cytosol] + Maltohexaose [periplasm] => ADP [cytosol] + H+ [cytosol] + Maltohexaose [cytosol] + Phosphate [cytosol]
   Genes: k141_26_28 or k141_81_19
   MetaNetX MNXR101353

104. Maltose transport via ABC system (periplasm), EC 3.6.3.19
   ATP [cytosol] + H2O [cytosol] + Maltose [periplasm] => ADP [cytosol] + H+ [cytosol] + Maltose [cytosol] + Phosphate [cytosol]
   Genes: k141_26_28 or k141_81_19
   Rhea 22132, 22133; MetaNetX MNXR101362

105. Maltose transport via PEP:Pyr PTS (periplasm)
   Maltose [periplasm] + Phosphoenolpyruvate [cytosol] => Maltose 6'-phosphate [cytosol] + Pyruvate [cytosol]
   Genes: k141_151_19
   MetaNetX MNXR101363

106. Malate transport via proton symport (3 H) (periplasm)
   3 H+ [periplasm] + L-Malate [periplasm] => 3 H+ [cytosol] + L-Malate [cytosol]
   Genes: k141_29_16
   MetaNetX MNXR101371

107. D-mannose transport via PEP:Pyr PTS (periplasm)
   D-Mannose [periplasm] + Phosphoenolpyruvate [cytosol] => D-Mannose 6-phosphate [cytosol] + Pyruvate [cytosol]
   Genes: k141_151_19
   MetaNetX MNXR101401

108. Methanol reversible transport via diffusion (periplasm)
   Methanol [periplasm] <=> Methanol [cytosol]
   Genes: none (spontaneous)
   Rhea 34871, 34872; MetaNetX MNXR101464

109. 1-O-methyl-Beta-D-glucuronate transport via proton symport (periplasm)
   H+ [periplasm] + 1-O-methyl-Beta-D-glucuronate [periplasm] => H+ [cytosol] + 1-O-methyl-Beta-D-glucuronate [cytosol]
   Genes: k141_146_29

110. L-methionine transport via ABC system (periplasm)
   ATP [cytosol] + H2O [cytosol] + L-Methionine [periplasm] => ADP [cytosol] + H+ [cytosol] + L-Methionine [cytosol] + Phosphate [cytosol]
   Genes: k141_132_6 or k141_35_18 or (k141_15_12 and k141_35_18) or (k141_15_12 and k141_42_7)
   Rhea 29779, 29780; MetaNetX MNXR101489

111. Magnesium transport in via proton symport (periplasm)
   H+ [periplasm] + Magnesium [periplasm] => H+ [cytosol] + Magnesium [cytosol]
   Genes: k141_32_17
   MetaNetX MNXR101553

112. Passive diffusion
   M-Xylene [periplasm] <=> M-Xylene [cytosol]
   MetaNetX MNXR101794

113. Nitrogen exchange, diffusion (periplasm)
   Nitrogen [periplasm] <=> Nitrogen [cytosol]
   MetaNetX MNXR101799

114. Ammonia transport out via proton antiport
   H+ [periplasm] + Ammonium [cytosol] => H+ [cytosol] + Ammonium [periplasm]
   Genes: k141_35_27

115. Nitrate transport via ABC system (periplasm), EC 3.6.3.26
   ATP [cytosol] + H2O [cytosol] + Nitrate [periplasm] => ADP [cytosol] + H+ [cytosol] + Nitrate [cytosol] + Phosphate [cytosol]
   Genes: k141_195_1 or k141_26_28 or k141_51_4
   Rhea 13181, 13182; MetaNetX MNXR101991

116. Nitrate transport in via proton symport (periplasm)
   H+ [periplasm] + Nitrate [periplasm] => H+ [cytosol] + Nitrate [cytosol]
   Genes: k141_98_6
   MetaNetX MNXR101993

117. Phosphatidate transport via ABC system (n-C12:0, periplasm)
   ATP [cytosol] + H2O [cytosol] + 1,2-didodecanoyl-sn-glycerol 3-phosphate [cytosol] => ADP [cytosol] + H+ [cytosol] + 1,2-didodecanoyl-sn-glycerol 3-phosphate [periplasm] + Phosphate [cytosol]
   Genes: k141_255_96
   MetaNetX MNXR102304